# Flagellar assembly - Staphylococcus aureus subsp. aureus USA300_FPR3757 (CA-MRSA)
KEGG pathway saa02040
Organism: Staphylococcus aureus subsp. aureus USA300_FPR3757 (CA-MRSA) (Prokaryotes > Bacteria > Bacilli > Staphylococcus)
Projected from a reference pathway through KEGG orthologs, so not all of it need apply to this organism.
Class: Cellular Processes > Cell motility

Genes:
SAUSA300_2359: amino acid ABC transporter, amino acid-binding protein [K02424]
rpoD (SAUSA300_1521): RNA polymerase sigma factor RpoD [K03086]
